cyanide detoxification I in an organism or community that the file does not name
Subsystem of C_symbiosum (DriesClose/Validation-PaRMMoSaHN), a genome-scale metabolic model of an organism or community that the file does not name. It holds 3 reactions and 1 gene.

1. Cysteine hydrogen-sulfide-lyase (adding HCN), EC 4.4.1.9
   HCN + Cysteine ⇌ H+ + H2S + L-3-Cyanoalanine  (cytosol)
   Genes: NOEMGP_13155
   KEGG R02846, R03524; MetaNetX MNXR107771

2. L-cysteine hydrogen-sulfide-lyase (adding HCN), EC 4.4.1.9
   L-Cysteine + HCN → H+ + H2S + L-3-Cyanoalanine  (cytosol)
   Genes: NOEMGP_13155
   KEGG R02846, R03524; MetaNetX MNXR107771

3. Cysteine hydrogen-sulfide-lyase (adding HCN), EC 4.4.1.9
   HCN + D-Cysteine → H+ + H2S + L-3-Cyanoalanine  (cytosol)
   Genes: NOEMGP_13155